AGORA2 Clostridioides difficile 70 100 2010: Transport, extracellular (part 2 of 2)
Organism: Clostridioides difficile 70 100 2010
199 reactions and 215 genes.

94. Mercury (Hg+2) ABC transporter (HG2abc)
   ATP [cytosol] + H2O [cytosol] + Hg2+ [cytosol] → ADP [cytosol] + H+ [cytosol] + Hg2+ [extracellular space] + phosphate [cytosol]
   Genes: HMPREF9945_RS05480 or HMPREF9945_RS03685 or HMPREF9945_RS11755

95. L-histidine reversible transport via proton symport (HISt2r)
   H+ [extracellular space] + L-histidine [extracellular space] ⇌ H+ [cytosol] + L-histidine [cytosol]

96. hydroxyphenylacetate transport in via proton symporter (HPACt2r)
   4-hydroxyphenylacetate [extracellular space] + H+ [extracellular space] ⇌ 4-hydroxyphenylacetate [cytosol] + H+ [cytosol]

97. Hypoxanthine Transport (HYXNt)
   Hypoxanthine [extracellular space] ⇌ Hypoxanthine [cytosol]
   Genes: HMPREF9945_RS16820 or HMPREF9945_RS00085

98. L-isoleucine reversible transport via proton symport (ILEt2r)
   H+ [extracellular space] + L-isoleucine [extracellular space] ⇌ H+ [cytosol] + L-isoleucine [cytosol]
   Genes: HMPREF9945_RS00095 or HMPREF9945_RS06800 or HMPREF9945_RS06805 or HMPREF9945_RS09180

99. Transport of L-Isoleucine  via Sodium Symport (ILEt4)
   L-isoleucine [extracellular space] + Sodium [extracellular space] → L-isoleucine [cytosol] + Sodium [cytosol]
   Genes: 1002369.4.2239_27.peg or 1002369.4.2240_27.peg or 1002369.4.3614_27.peg

100. Indole-3-propionate transport via proton symport reversible (IND3PPAt2r)
   H+ [extracellular space] + Indole-3-propionate [extracellular space] ⇌ H+ [cytosol] + Indole-3-propionate [cytosol]

101. Transport of Inosine (Diffusion) (INSt)
   Inosine [extracellular space] ⇌ Inosine [cytosol]

102. isethionate transport via ABC system (ISETACabc)
   ATP [cytosol] + H2O [cytosol] + Isethionic acid [extracellular space] → ADP [cytosol] + H+ [cytosol] + Isethionic acid [cytosol] + phosphate [cytosol]
   Genes: (HMPREF9945_RS16620 or HMPREF9945_RS03270) and (HMPREF9945_RS09630 or HMPREF9945_RS03275 or HMPREF9945_RS16625) and (HMPREF9945_RS16630 or HMPREF9945_RS03280 or HMPREF9945_RS01800)

103. Isobutyrate transport via proton symport (ISOBUTt2r)
   H+ [extracellular space] + Isobutyrate, 2-Methylpropanoate [extracellular space] ⇌ H+ [cytosol] + Isobutyrate, 2-Methylpropanoate [cytosol]

104. Isocaproate transport via proton symport (ISOCAPRt2r)
   H+ [extracellular space] + Isocaproate [extracellular space] ⇌ H+ [cytosol] + Isocaproate [cytosol]

105. Isovalerate transport via proton symport (ISOVALt2r)
   H+ [extracellular space] + Isovalerate, 3-Methylbutanoate [extracellular space] ⇌ H+ [cytosol] + Isovalerate, 3-Methylbutanoate [cytosol]

106. Lithocholate exporter (LCAT)
   lithocholate [cytosol] + H+ [cytosol] ⇌ lithocholate [extracellular space] + H+ [extracellular space]
   Genes: 1002369.4.914.peg

107. Lactose transport via proton symport (LCTSt)
   H+ [extracellular space] + Lactose [extracellular space] ⇌ H+ [cytosol] + Lactose [cytosol]
   Genes: HMPREF9945_RS17320

108. L-cysteate transport via ABC system (LCYSTabc)
   L-cysteate(1-) [extracellular space] + ATP [cytosol] + H2O [cytosol] → L-cysteate(1-) [cytosol] + ADP [cytosol] + H+ [cytosol] + phosphate [cytosol]
   Genes: (HMPREF9945_RS03275 or HMPREF9945_RS16625 or HMPREF9945_RS09630) and (HMPREF9945_RS16630 or HMPREF9945_RS03280 or HMPREF9945_RS01800) and (HMPREF9945_RS16620 or HMPREF9945_RS03270)

109. L-leucine reversible transport via proton symport (LEUt2r)
   H+ [extracellular space] + L-leucine [extracellular space] ⇌ H+ [cytosol] + L-leucine [cytosol]
   Genes: HMPREF9945_RS06805 or HMPREF9945_RS06800 or HMPREF9945_RS00095 or HMPREF9945_RS09180

110. Transport of L-Leucine via Sodium Symport (LEUt4)
   L-leucine [extracellular space] + Sodium [extracellular space] → L-leucine [cytosol] + Sodium [cytosol]
   Genes: 1002369.4.2239_27.peg or 1002369.4.2240_27.peg or 1002369.4.3614_27.peg

111. L-lysine reversible transport via proton symport (LYSt2r)
   H+ [extracellular space] + L-lysine [extracellular space] ⇌ H+ [cytosol] + L-lysine [cytosol]

112. L-Lactate Reversible Transport via Proton Symport (L_LACt2r)
   H+ [extracellular space] + L-lactate [extracellular space] ⇌ H+ [cytosol] + L-lactate [cytosol]

113. maltohexaose transport via ABC system (MALTHXabc)
   ATP [cytosol] + H2O [cytosol] + Maltohexaose [extracellular space] → ADP [cytosol] + H+ [cytosol] + Maltohexaose [cytosol] + phosphate [cytosol]
   Genes: HMPREF9945_RS10905

114. Maltotriose transport via ABC system (MALTTRabc), EC 3.6.3
   ATP [cytosol] + H2O [cytosol] + maltotriose [extracellular space] → ADP [cytosol] + H+ [cytosol] + maltotriose [cytosol] + phosphate [cytosol]
   Genes: unknown gene and HMPREF9945_RS10905 and unknown genes

115. maltose transport via ABC system (MALTabc), EC 3.6.3.19
   ATP [cytosol] + H2O [cytosol] + Maltose [extracellular space] → ADP [cytosol] + H+ [cytosol] + Maltose [cytosol] + phosphate [cytosol]
   Genes: HMPREF9945_RS10905 or (HMPREF9945_RS10905 or HMPREF9945_RS01325)

116. maltose transport via PEP:Pyr PTS (MALTpts)
   Maltose [extracellular space] + Phosphoenolpyruvate [cytosol] → Maltose 6-phosphate [cytosol] + Pyruvate [cytosol]
   Genes: (HMPREF9945_RS03070 or HMPREF9945_RS01055) and HMPREF9945_RS11355 and unknown gene and (HMPREF9945_RS01055 or HMPREF9945_RS03070)

117. D-mannose transport via PEP:Pyr PTS (MANpts)
   D-Mannose [extracellular space] + Phosphoenolpyruvate [cytosol] → D-Mannose 6-phosphate [cytosol] + Pyruvate [cytosol]
   Genes: (HMPREF9945_RS13280 or HMPREF9945_RS12280 or HMPREF9945_RS15205 or HMPREF9945_RS07625) or ((HMPREF9945_RS13290 or HMPREF9945_RS15220 or HMPREF9945_RS12255 or HMPREF9945_RS07645) and HMPREF9945_RS11355 and unknown gene and (HMPREF9945_RS12270 or HMPREF9945_RS15215 or HMPREF9945_RS12260 or HMPREF9945_RS07635 or HMPREF9945_RS13295) and (HMPREF9945_RS12275 or HMPREF9945_RS13285 or HMPREF9945_RS15210 or HMPREF9945_RS07630))

118. L-methionyl-L-alanine transport via ABC system (METALAabc)
   ATP [cytosol] + H2O [cytosol] + L-methionyl-L-alanine [extracellular space] → ADP [cytosol] + H+ [cytosol] + L-methionyl-L-alanine [cytosol] + phosphate [cytosol]
   Genes: (HMPREF9945_RS00260 or HMPREF9945_RS09320) or (HMPREF9945_RS00240 or HMPREF9945_RS09305) or (HMPREF9945_RS00255 or HMPREF9945_RS09315) or (HMPREF9945_RS09310 or HMPREF9945_RS00250)

119. D-methionine transport via ABC system (METDabc)
   ATP [cytosol] + H2O [cytosol] + D-Methionine [extracellular space] → ADP [cytosol] + H+ [cytosol] + D-Methionine [cytosol] + phosphate [cytosol]
   Genes: (HMPREF9945_RS03765 or HMPREF9945_RS16665 or KNZ77_RS07295) and unknown gene and HMPREF9945_RS16660

120. L-methionine S-oxide transport via ABC system (METSOX1abc)
   ATP [cytosol] + H2O [cytosol] + L-Methionine Sulfoxide [extracellular space] → ADP [cytosol] + H+ [cytosol] + L-Methionine Sulfoxide [cytosol] + phosphate [cytosol]
   Genes: HMPREF9945_RS16660 and (KNZ77_RS07295 or HMPREF9945_RS16665 or HMPREF9945_RS03765) and unknown gene

121. L-methionine R-oxide transport via ABC system (METSOX2abc)
   ATP [cytosol] + H2O [cytosol] + L-methionine-R-sulfoxide [extracellular space] → ADP [cytosol] + H+ [cytosol] + L-methionine-R-sulfoxide [cytosol] + phosphate [cytosol]
   Genes: HMPREF9945_RS16660 and (HMPREF9945_RS03765 or HMPREF9945_RS16665 or KNZ77_RS07295) and unknown gene

122. L-methionine transport via ABC system (METabc)
   ATP [cytosol] + H2O [cytosol] + L-methionine [extracellular space] → ADP [cytosol] + H+ [cytosol] + L-methionine [cytosol] + phosphate [cytosol]
   Genes: 1002369.4.1722_23.peg or 1002369.4.228_23.peg or 1002369.4.2620_23.peg

123. L-methionine reversible transport via proton symport (METt2r)
   H+ [extracellular space] + L-methionine [extracellular space] ⇌ H+ [cytosol] + L-methionine [cytosol]

124. Menaquinone Secretion/ Uptake (Menaquinone 8) (MK8t)
   Menaquinone 8 [cytosol] ⇌ Menaquinone 8 [extracellular space]

125. mannitol transport via PEP:Pyr PTS (MNLpts)
   D-Mannitol [extracellular space] + Phosphoenolpyruvate [cytosol] → D-Mannitol 1-phosphate [cytosol] + Pyruvate [cytosol]
   Genes: (HMPREF9945_RS01965 or HMPREF9945_RS01960) and HMPREF9945_RS01960 and (HMPREF9945_RS12725 or HMPREF9945_RS01970) and unknown gene and HMPREF9945_RS11355

126. manganese transport in via proton symport (MNt2)
   H+ [extracellular space] + Mn2+ [extracellular space] → H+ [cytosol] + Mn2+ [cytosol]

127. molybdate transport via ABC system (MOBDabc), EC 3.6.3.29
   ATP [cytosol] + H2O [cytosol] + Molybdate [extracellular space] → ADP [cytosol] + H+ [cytosol] + Molybdate [cytosol] + phosphate [cytosol]
   Genes: HMPREF9945_RS09370

128. MOPS transport via ABC system (MOPSabc)
   ATP [cytosol] + H2O [cytosol] + 3-(n-Morpholino)Propanesulfonic Acid [extracellular space] → ADP [cytosol] + H+ [cytosol] + 3-(n-Morpholino)Propanesulfonic Acid [cytosol] + phosphate [cytosol]
   Genes: (HMPREF9945_RS16630 or HMPREF9945_RS03280 or HMPREF9945_RS01800) and (HMPREF9945_RS03275 or HMPREF9945_RS09630 or HMPREF9945_RS16625) and (HMPREF9945_RS03270 or HMPREF9945_RS16620)

129. methanesulfonate transport via ABC system (periplasm) (MSO3abc)
   ATP [cytosol] + H2O [cytosol] + methanesulfonate [extracellular space] → ADP [cytosol] + H+ [cytosol] + methanesulfonate [cytosol] + phosphate [cytosol]
   Genes: (HMPREF9945_RS16630 or HMPREF9945_RS03280 or HMPREF9945_RS01800) and (HMPREF9945_RS09630 or HMPREF9945_RS03275 or HMPREF9945_RS16625) and (HMPREF9945_RS16620 or HMPREF9945_RS03270)

130. Uptake of Nicotinic Acid (NACUP)
   Nicotinate [extracellular space] → Nicotinate [cytosol]
   Genes: 1002369.4.3151.peg

131. Sodium Proton Antiporter (H:Na Is 1:1) (NAt3_1)
   H+ [extracellular space] + Sodium [cytosol] ⇌ H+ [cytosol] + Sodium [extracellular space]
   Genes: (HMPREF9945_RS00265 or HMPREF9945_RS03775 or HMPREF9945_RS16790) or ((nhaC or HMPREF9945_RS15415 or WP_021388525.1) and (HMPREF9945_RS16790 or HMPREF9945_RS00265 or HMPREF9945_RS03775))

132. Neoprontosil transport via proton symport (NEOPRONTt2r)
   H+ [extracellular space] + Neoprontosil [extracellular space] ⇌ H+ [cytosol] + Neoprontosil [cytosol]

133. Transport of Ammonium ion (NH4tb), EC 3.2.1.18
   Ammonium [extracellular space] ⇌ Ammonium [cytosol]

134. O2 transport in via diffusion (O2t5i)
   O2 [extracellular space] → O2 [cytosol]

135. Octadecanoate transport via proton symport (OCDCAt2)
   H+ [extracellular space] + octadecanoate (n-C18:0) [extracellular space] → H+ [cytosol] + octadecanoate (n-C18:0) [cytosol]

136. Olsalazine transport via proton symport (OLSAt2r)
   H+ [extracellular space] + Olsalazine [extracellular space] ⇌ H+ [cytosol] + Olsalazine [cytosol]

137. phenylacetate transport in via proton symporter (PACt2r)
   H+ [extracellular space] + phenylacetate [extracellular space] ⇌ H+ [cytosol] + phenylacetate [cytosol]

138. Lead (Pb+2) ABC transporter (PBt)
   ATP [cytosol] + H2O [cytosol] + Lead [cytosol] → ADP [cytosol] + H+ [cytosol] + Lead [extracellular space] + phosphate [cytosol]
   Genes: HMPREF9945_RS05480 or HMPREF9945_RS03685 or HMPREF9945_RS11755

139. p-cresol transport via proton symport (PCRESOLt2r)
   H+ [extracellular space] + p-Cresol [extracellular space] ⇌ H+ [cytosol] + p-Cresol [cytosol]

140. L-phenylalanine reversible transport via proton symport (PHEt2r)
   H+ [extracellular space] + L-phenylalanine [extracellular space] ⇌ H+ [cytosol] + L-phenylalanine [cytosol]

141. Phenylpyruvate transport in via proton symport reversible (PHPYRt2r)
   H+ [extracellular space] + keto-phenylpyruvate [extracellular space] ⇌ H+ [cytosol] + keto-phenylpyruvate [cytosol]

142. phosphate transport via ABC system (PIabc), EC 3.6.3.27
   ATP [cytosol] + H2O [cytosol] + phosphate [extracellular space] → ADP [cytosol] + H+ [cytosol] + 2 phosphate [cytosol]
   Genes: HMPREF9945_RS13225 and HMPREF9945_RS13215 and HMPREF9945_RS13220 and HMPREF9945_RS13245

143. PIt7ir
   3 Sodium [extracellular space] + phosphate [extracellular space] → 3 Sodium [cytosol] + phosphate [cytosol]
   Genes: HMPREF9945_RS13330 or HMPREF9945_RS04140

144. Pantothenate transport via ECF transporter (PNTOabc)
   ATP [cytosol] + H2O [cytosol] + (R)-Pantothenate [extracellular space] → ADP [cytosol] + H+ [cytosol] + phosphate [cytosol] + (R)-Pantothenate [cytosol]

145. Propionate transport via proton symport reversible (PPAt2r)
   H+ [cytosol] + Propionate [cytosol] ⇌ H+ [extracellular space] + Propionate [extracellular space]

146. 3-phenylpropionate transport via proton symport, reversible (PPPNt2r)
   H+ [extracellular space] + Phenylpropanoate [extracellular space] ⇌ H+ [cytosol] + Phenylpropanoate [cytosol]

147. Prontosil transport via proton symport (PRONTt2r)
   H+ [extracellular space] + Prontosil [extracellular space] ⇌ H+ [cytosol] + Prontosil [cytosol]

148. L-proline transport via ABC system (PROabc)
   ATP [cytosol] + H2O [cytosol] + L-proline [extracellular space] → ADP [cytosol] + H+ [cytosol] + phosphate [cytosol] + L-proline [cytosol]
   Genes: HMPREF9945_RS05655 or HMPREF9945_RS09515

149. L-Proline Reversible Transport via Proton Symport (PROt2r)
   H+ [extracellular space] + L-proline [extracellular space] ⇌ H+ [cytosol] + L-proline [cytosol]

150. Putrescine-ABC transport (PTRCabc), EC 3.6.3.31
   ATP [cytosol] + H2O [cytosol] + Putrescine [extracellular space] → ADP [cytosol] + H+ [cytosol] + phosphate [cytosol] + Putrescine [cytosol]
   Genes: HMPREF9945_RS09745 and HMPREF9945_RS09750 and HMPREF9945_RS09760 and unknown genes and HMPREF9945_RS09755 and unknown gene

151. Pyridoxamine transport via ECF transporter (PYDAMabc)
   ATP [cytosol] + H2O [cytosol] + Pyridoxamine [extracellular space] → ADP [cytosol] + H+ [cytosol] + phosphate [cytosol] + Pyridoxamine [cytosol]

152. Pyridoxine transport via ECF transporter (PYDXNabc)
   ATP [cytosol] + H2O [cytosol] + Pyridoxine [extracellular space] → ADP [cytosol] + H+ [cytosol] + phosphate [cytosol] + Pyridoxine [cytosol]
   Genes: 1002369.4.3437_18.peg or 1002369.4.560_18.peg

153. riboflavin transport in via proton symport (RIBFLVt2)
   H+ [extracellular space] + Riboflavin [extracellular space] → H+ [cytosol] + Riboflavin [cytosol]
   Genes: HMPREF9945_RS15815

154. Postulated Transport Reaction (r1106)
   Riboflavin [extracellular space] ⇌ Riboflavin [cytosol]
   Genes: 1002369.4.901.peg

155. salicin transport via PEP:Pyr PTS (SALCpts)
   Phosphoenolpyruvate [cytosol] + Salicin [extracellular space] → Pyruvate [cytosol] + Salicin 6-phosphate [cytosol]
   Genes: (HMPREF9945_RS02570 or HMPREF9945_RS15080 or HMPREF9945_RS08570 or HMPREF9945_RS02715 or HMPREF9945_RS02620) and unknown gene and HMPREF9945_RS11355 and (HMPREF9945_RS02620 or HMPREF9945_RS15080 or HMPREF9945_RS08570 or HMPREF9945_RS02715 or HMPREF9945_RS02570) and (HMPREF9945_RS02715 or HMPREF9945_RS08570 or HMPREF9945_RS15080 or HMPREF9945_RS02620 or HMPREF9945_RS02570)

156. Sulfanilamide transport via proton symport (SANILAMIDEt2r)
   H+ [extracellular space] + Sulfanilamide [extracellular space] ⇌ H+ [cytosol] + Sulfanilamide [cytosol]

157. D sorbitol transport via PEPPyr PTS (SBTpts)
   Phosphoenolpyruvate [cytosol] + D-glucitol [extracellular space] → Pyruvate [cytosol] + D-Sorbitol 6-phosphate [cytosol]
   Genes: HMPREF9945_RS01535 and (HMPREF9945_RS01530 or HMPREF9945_RS08830) and (HMPREF9945_RS08825 or HMPREF9945_RS01550) and HMPREF9945_RS11355 and unknown gene

158. D sorbitol transport in via proton symport (SBTt6)
   H+ [extracellular space] + D-glucitol [extracellular space] ⇌ H+ [cytosol] + D-glucitol [cytosol]

159. L-serine reversible transport via proton symport (SERt2r)
   H+ [extracellular space] + L-serine [extracellular space] ⇌ H+ [cytosol] + L-serine [cytosol]

160. spermidine transport via ABC system (SPMDabc), EC 3.6.3.31
   ATP [cytosol] + H2O [cytosol] + Spermidine [extracellular space] → ADP [cytosol] + H+ [cytosol] + phosphate [cytosol] + Spermidine [cytosol]
   Genes: unknown gene and HMPREF9945_RS09745 and HMPREF9945_RS09750 and HMPREF9945_RS09760 and unknown gene and HMPREF9945_RS09755 and unknown gene

161. Sulfasalazine transport via proton symport (SSZt2r)
   H+ [extracellular space] + Sulfasalazine [extracellular space] ⇌ H+ [cytosol] + Sulfasalazine [cytosol]

162. stachyose transport via ABC system (import) (STYSabc)
   ATP [cytosol] + H2O [cytosol] + Stachyose [extracellular space] → ADP [cytosol] + H+ [cytosol] + phosphate [cytosol] + Stachyose [cytosol]

163. succinate transport via proton symport (SUCCt2r)
   H+ [extracellular space] + Succinate [extracellular space] ⇌ H+ [cytosol] + Succinate [cytosol]

164. sucrose transport via PEP:Pyr PTS (SUCpts), EC 2.7.1.69
   Phosphoenolpyruvate [cytosol] + Sucrose [extracellular space] → Pyruvate [cytosol] + Sucrose 6-phosphate [cytosol]
   Genes: HMPREF9945_RS15335 and HMPREF9945_RS11355 and unknown gene and HMPREF9945_RS15335

165. sulfoacetate transport via ABC system (SULFACabc)
   ATP [cytosol] + H2O [cytosol] + sulfoacetate [extracellular space] → ADP [cytosol] + H+ [cytosol] + phosphate [cytosol] + sulfoacetate [cytosol]
   Genes: (HMPREF9945_RS01800 or HMPREF9945_RS16630 or HMPREF9945_RS03280) and (HMPREF9945_RS09630 or HMPREF9945_RS03275 or HMPREF9945_RS16625) and (HMPREF9945_RS16620 or HMPREF9945_RS03270)

166. Sulfapyridine transport via proton symport (SULFPt2r)
   H+ [extracellular space] + Sulfapyridine [extracellular space] ⇌ H+ [cytosol] + Sulfapyridine [cytosol]

167. sulfate transport via ABC system (SULabc), EC 3.6.3.25
   ATP [cytosol] + H2O [cytosol] + sulfate [extracellular space] → ADP [cytosol] + H+ [cytosol] + phosphate [cytosol] + sulfate [cytosol]
   Genes: unknown genes and HMPREF9945_RS02070 and unknown gene

168. 1 2 4-Triaminobenzene transport via proton symport (TABt2r)
   H+ [extracellular space] + 1,2,4-Triaminobenzene [extracellular space] ⇌ H+ [cytosol] + 1,2,4-Triaminobenzene [cytosol]

169. taurine transport via ABC system (TAURabc), EC 3.6.3.36
   ATP [cytosol] + H2O [cytosol] + Taurine [extracellular space] → ADP [cytosol] + H+ [cytosol] + phosphate [cytosol] + Taurine [cytosol]
   Genes: (HMPREF9945_RS16620 or HMPREF9945_RS03270) and (HMPREF9945_RS03280 or HMPREF9945_RS16630 or HMPREF9945_RS01800) and (HMPREF9945_RS16625 or HMPREF9945_RS03275 or HMPREF9945_RS09630)

170. thiamine transport via ABC system (THMabc)
   ATP [cytosol] + H2O [cytosol] + Thiamin [extracellular space] → ADP [cytosol] + H+ [cytosol] + phosphate [cytosol] + Thiamin [cytosol]
   Genes: 1002369.4.732_44.peg or 1002369.4.733_43.peg or 1002369.4.734_25.peg or 1002369.4.786_25.peg or 1002369.4.812_24.peg

171. Thiamine Transport in via Proton Antiport (THMt3)
   H+ [cytosol] + Thiamin [extracellular space] ⇌ H+ [extracellular space] + Thiamin [cytosol]
   Genes: HMPREF9945_RS04080

172. L-threonine reversible transport via proton symport (THRt2r)
   H+ [extracellular space] + L-threonine [extracellular space] ⇌ H+ [cytosol] + L-threonine [cytosol]

173. Trimethylamine transport via proton symport, reversible (TMAt2r)
   H+ [extracellular space] + trimethylamine [extracellular space] ⇌ H+ [cytosol] + trimethylamine [cytosol]

174. trehalose transport via PEP:Pyr PTS (TREpts), EC 2.7.1.69
   Phosphoenolpyruvate [cytosol] + Trehalose [extracellular space] → Pyruvate [cytosol] + alpha,alpha-Trehalose 6-phosphate [cytosol]
   Genes: unknown gene and HMPREF9945_RS11355 and HMPREF9945_RS02560 and HMPREF9945_RS02560

175. L-tryptophan reversible transport via proton symport (TRPt2r)
   H+ [extracellular space] + L-tryptophan [extracellular space] ⇌ H+ [cytosol] + L-tryptophan [cytosol]

176. L-tyrosine reversible transport via proton symport (TYRt2r)
   H+ [extracellular space] + L-tyrosine [extracellular space] ⇌ H+ [cytosol] + L-tyrosine [cytosol]

177. uracil transport in via proton symport (URAt2)
   H+ [extracellular space] + uracil [extracellular space] → H+ [cytosol] + uracil [cytosol]
   Genes: HMPREF9945_RS04080 or (HMPREF9945_RS00640 or KNZ77_RS15780)

178. L-valine reversible transport via proton symport (VALt2r)
   H+ [extracellular space] + L-valine [extracellular space] ⇌ H+ [cytosol] + L-valine [cytosol]
   Genes: HMPREF9945_RS06805 or HMPREF9945_RS06800 or HMPREF9945_RS00095 or HMPREF9945_RS09180

179. L-Valine Transport in via Sodium Symport (VALt4)
   Sodium [extracellular space] + L-valine [extracellular space] → Sodium [cytosol] + L-valine [cytosol]
   Genes: 1002369.4.2239_27.peg or 1002369.4.2240_27.peg or 1002369.4.3614_27.peg

180. xanthine transport in via proton symport (XANt2)
   H+ [extracellular space] + Xanthine [extracellular space] → H+ [cytosol] + Xanthine [cytosol]
   Genes: 1002369.4.211.peg or 1002369.4.634.peg

181. D-Xylose Reversible Transport (XYLt)
   aldehydo-D-xylose [extracellular space] ⇌ aldehydo-D-xylose [cytosol]
   Genes: HMPREF9945_RS13540

182. Major Facilitator (Mfs) Tcdb:2.A.18.6.3 (r1144)
   L-glutamate [extracellular space] + Sodium [extracellular space] → L-glutamate [cytosol] + Sodium [cytosol]
   Genes: HMPREF9945_RS00140 or (HMPREF9945_RS00905 or HMPREF9945_RS17165) or HMPREF9945_RS04245

183. Major Facilitator(MFS) TCDB:2.A.1.14.6 (r2137)
   Chloride [extracellular space] ⇌ Chloride [cytosol]
   Genes: HMPREF9945_RS15605

184. 7-Aminoclonazepam transport, reversible, hypothetical reaction (t7ACZP)
   7-Aminoclonazepam [extracellular space] ⇌ 7-Aminoclonazepam [cytosol]

185. 7-Amino Nitrozepam transport, reversible, hypothetical reaction (tANZP)
   7-Amino Nitrozepam [extracellular space] ⇌ 7-Amino Nitrozepam [cytosol]

186. Chloramphenicol transport, reversible, hypothetical reaction (tCAP)
   Chloramphenicol [extracellular space] ⇌ Chloramphenicol [cytosol]

187. Clonazepam transport, reversible, hypothetical reaction (tCZP)
   Clonazepam [extracellular space] ⇌ Clonazepam [cytosol]

188. Nitrosochloramphenicol transport, reversible, hypothetical reaction (tNCAP)
   Nitrosochloramphenicol [extracellular space] ⇌ Nitrosochloramphenicol [cytosol]

189. Nitrazepam transport, reversible, hypothetical reaction (tNZP)
   Nitrazepam, Benzalin, Neozepam [extracellular space] ⇌ Nitrazepam, Benzalin, Neozepam [cytosol]

190. Copper transport via ABC system (Cuabc), EC 3.6.3.4
   ATP [cytosol] + Cu2+ [extracellular space] + H2O [cytosol] → ADP [cytosol] + Cu2+ [cytosol] + H+ [cytosol] + phosphate [cytosol]
   Genes: KNZ77_RS10295 or HMPREF9945_RS03685 or HMPREF9945_RS11755 or HMPREF9945_RS05480

191. Copper export via ATPase (Cut1), EC 3.6.3, 3.6.3.4
   ATP [cytosol] + Cu2+ [cytosol] + H2O [cytosol] → ADP [cytosol] + Cu2+ [extracellular space] + H+ [cytosol] + phosphate [cytosol]
   Genes: HMPREF9945_RS03685 or HMPREF9945_RS11755 or KNZ77_RS10295 or HMPREF9945_RS05480

192. H+/K+ Gastric/Non-Gastric P-ATPase And ABC ATPase (HKt), EC 3.6.3.10, 3.6.3.12
   ATP [cytosol] + H2O [cytosol] + potassium [extracellular space] → ADP [cytosol] + H+ [extracellular space] + potassium [cytosol] + phosphate [cytosol]
   Genes: HMPREF9945_RS10675 or HMPREF9945_RS10680

193. potassium transport via uniport reversible (facilitated diffusion) (Kt1r)
   potassium [extracellular space] ⇌ potassium [cytosol]

194. potassium proton antiporter irreversible (Kt3)
   H+ [extracellular space] + potassium [cytosol] → H+ [cytosol] + potassium [extracellular space]
   Genes: HMPREF9945_RS10215 or HMPREF9945_RS10220

195. Zinc transport out via antiport (ZN2t4)
   H+ [extracellular space] + potassium [extracellular space] + Zinc [cytosol] ⇌ H+ [cytosol] + potassium [cytosol] + Zinc [extracellular space]

196. magnesium transport via ABC system (MG2abc), EC 3.6.3.2
   ATP [cytosol] + H2O [cytosol] + magnesium [extracellular space] → ADP [cytosol] + H+ [cytosol] + magnesium [cytosol] + phosphate [cytosol]

197. magnesium transport in/out via permease (no H+) (MGt5)
   magnesium [cytosol] ⇌ magnesium [extracellular space]
   Genes: (KNZ77_RS06970 or mgtE or KNZ77_RS10340) or HMPREF9945_RS04670

198. D-ribose transport out via ABC system (RIBABCte)
   ATP [cytosol] + H2O [cytosol] + D-ribose [cytosol] → ADP [cytosol] + H+ [cytosol] + phosphate [cytosol] + D-ribose [extracellular space]
   Genes: unknown gene and (HMPREF9945_RS10655 or HMPREF9945_RS12345) and (HMPREF9945_RS10665 or HMPREF9945_RS12340) and (HMPREF9945_RS10660 or HMPREF9945_RS12350)

199. D-ribose transport via ABC system (RIBabc), EC 3.6.3.17
   ATP [cytosol] + H2O [cytosol] + D-ribose [extracellular space] → ADP [cytosol] + H+ [cytosol] + phosphate [cytosol] + D-ribose [cytosol]
   Genes: unknown gene and (HMPREF9945_RS12350 or HMPREF9945_RS10660) and (HMPREF9945_RS10665 or HMPREF9945_RS12340) and (HMPREF9945_RS10655 or HMPREF9945_RS12345)